AGORA2 Escherichia coli KTE124: Phenylalanine metabolism
Organism: Escherichia coli KTE124
20 reactions and 28 genes.

1. 3-deoxy-D-arabino-heptulosonate 7-phosphate synthetase (DDPA), EC 4.1.2.15
   D-Erythrose 4-phosphate + Water + Phosphoenolpyruvate -> 2-Dehydro-3-deoxy-D-arabino-heptonate 7-phosphate + hydrogenphosphate  (cytosol)
   Genes: unknown gene and (WIM_RS09910 or WIM_RS19655 or WIM_RS14710 or WIM_RS22000) and unknown gene
   MetaNetX MNXR1486

2. 3-dehydroquinate synthase (DHQS), EC 4.2.3.4
   2-Dehydro-3-deoxy-D-arabino-heptonate 7-phosphate -> 3-Dehydroquinate + hydrogenphosphate  (cytosol)
   Genes: WIM_RS06010 or WP_000439850.1
   MetaNetX MNXR1594

3. 3-dehydroquinate dehydratase, irreversible (DHQTi), EC 4.2.1.10
   3-Dehydroquinate -> 3-Dehydroshikimate + Water  (cytosol)
   Genes: WIM_RS14770
   MetaNetX MNXR55233

4. shikimate dehydrogenase (SHK3Dr), EC 1.1.1.25
   3-Dehydroshikimate + proton + Nicotinamide adenine dinucleotide phosphate - reduced <-> Nicotinamide adenine dinucleotide phosphate + Shikimate  (cytosol)
   Genes: WIM_RS06530 or WIM_RS14775 or WP_000451246.1 or WP_000383469.1
   MetaNetX MNXR55917

5. shikimate:NAD+ 3-oxidoreductase (SHK3OR)
   Nicotinamide adenine dinucleotide + Shikimate <-> 3-Dehydroshikimate + proton + Nicotinamide adenine dinucleotide - reduced  (cytosol)
   Genes: WP_000383469.1

6. shikimate kinase (SHKK), EC 2.7.1.71
   ATP + Shikimate -> ADP + proton + Shikimate 5-phosphate  (cytosol)
   Genes: 1169381.3.3743_1.peg
   MetaNetX MNXR4842

7. 3-phosphoshikimate 1-carboxyvinyltransferase (PSCVT), EC 2.5.1.19
   Phosphoenolpyruvate + Shikimate 5-phosphate <-> 5-O-(1-Carboxyvinyl)-3-phosphoshikimate + hydrogenphosphate  (cytosol)
   Genes: 1169381.3.1008_6.peg
   MetaNetX MNXR4464

8. chorismate synthase (CHORS), EC 4.2.3.5
   5-O-(1-Carboxyvinyl)-3-phosphoshikimate -> chorismate + hydrogenphosphate  (cytosol)
   Genes: 1169381.3.2676.peg
   MetaNetX MNXR1160

9. chorismate mutase (CHORM), EC 5.4.99.5
   chorismate -> Prephenate  (cytosol)
   Genes: 1169381.3.2921_10_13.peg or 1169381.3.2922_10_23.peg or 1169381.3.594_10.peg
   MetaNetX MNXR1159

10. L-arogenate aminotransferase (LAGAT)
   L-Arogenate + 2-Oxoglutarate <-> L-glutamate + Prephenate  (cytosol)
   Genes: WP_032140966.1 or WIM_RS07590

11. Phenylalanine Transaminase (PHETA1), EC 2.6.1.1, 2.6.1.42, 2.6.1.5, 2.6.1.57, 2.6.1.58, 2.6.1.9
   2-Oxoglutarate + L-phenylalanine <-> L-glutamate + keto-phenylpyruvate  (cytosol)
   Genes: 1169381.3.1028_16_21.peg or 1169381.3.1028_16_21.peg or 1169381.3.1123_21.peg or 1169381.3.2366_20.peg or 1169381.3.2959_21.peg or 1169381.3.4521_16.peg or 1169381.3.459_21.peg
   Rhea 25155; KEGG R00694; MetaNetX MNXR102631

12. Phenylpyruvate:Oxygen Oxidoreductase (Hydroxylating, Decarboxylating) (PPOR), EC 1.13.11.27
   O2 + keto-phenylpyruvate -> 2-Hydroxyphenylacetate + Carbon dioxide  (cytosol)
   Genes: WIM_RS01510 or WIM_RS01510
   Rhea 31110; KEGG R01372; MetaNetX MNXR103126

13. L-arogenate:2-oxoglutarate aminotransferase (LARGNAT), EC 2.6.1.57
   L-Arogenate + Oxaloacetate <-> L-aspartate + Prephenate  (cytosol)
   Genes: 1169381.3.1028_16_21.peg or 1169381.3.1028_16_21.peg or 1169381.3.1123_21.peg or 1169381.3.2366_20.peg or 1169381.3.2959_21.peg or 1169381.3.4521_16.peg or 1169381.3.459_21.peg
   MetaNetX MNXR8691

14. prephenate dehydratase (PPNDH), EC 4.2.1.51
   proton + Prephenate -> Carbon dioxide + Water + keto-phenylpyruvate  (cytosol)
   Genes: 1169381.3.2921_10_13.peg
   MetaNetX MNXR4404

15. L-quinate:NADP+ 3-oxidoreductase (QUI3OR)
   Nicotinamide adenine dinucleotide phosphate + Quinate <-> 3-Dehydroquinate + proton + Nicotinamide adenine dinucleotide phosphate - reduced  (cytosol)
   Genes: WP_000383469.1

16. Quinate:NAD+ 5-oxidoreductase (QUI5OR)
   Nicotinamide adenine dinucleotide + Quinate <-> 3-Dehydroquinate + proton + Nicotinamide adenine dinucleotide - reduced  (cytosol)
   Genes: WP_000383469.1

17. Phenylacetate Coenzyme A Ligase (PACCOAL), EC 6.2.1.30
   ATP + Coenzyme A + phenylacetate -> AMP + phenylacetyl-CoA(4-) + Diphosphate  (cytosol)
   Rhea 20959; KEGG R02539; MetaNetX MNXR102315

18. predicted multicomponent oxygenase/reductase subunit for phenylacetic acid degradation (PHACOAO), EC 1.14.13.149
   Water + O2 + phenylacetyl-CoA(4-) -> cis-dihydrodiol derivative of phenylacetyl-CoA  (cytosol)

19. Beta-ketoadipyl-CoA thiolase (KACOAT2), EC 2.3.1.16
   Coenzyme A + cis-dihydrodiol derivative of phenylacetyl-CoA + Water -> Acetyl-CoA + 3-hydroxyadipyl-CoA  (cytosol)

20. L-Phenylalanine Carboxy-Lyase (PHYCBOXL), EC 4.1.1.28, 4.1.1.53
   proton + L-phenylalanine -> Carbon dioxide + 2-phenylethanamine  (cytosol)
   Genes: WP_001005579.1 or WIM_RS02915
   Rhea 19720; KEGG R00699; MetaNetX MNXR102650